Pathway: Type I polyketide structures - Streptomyces noursei ATCC 11455
KEGG pathway snr01052
Organism: Streptomyces noursei ATCC 11455 (Prokaryotes > Bacteria > Actinomycetota > Streptomyces)
The steps and any description are KEGG's general ones. This genome's genes are matched to them by orthology.
Class: Metabolism > Metabolism of terpenoids and polyketides

[Genes]
* SNOUR_10075: Erythronolide synthase, modules 1 and 2 [K10817; EC 2.3.1.94]
* SNOUR_10110: Erythronolide synthase, modules 3 and 4 [K24563; EC 2.3.1.94]
* SNOUR_10105: Erythronolide synthase, modules 5 and 6 [K24564; EC 2.3.1.94]
* SNOUR_10185: 6-deoxyerythronolide B (6-DEB) oxygenase [K14366; EC 1.14.15.35]
* SNOUR_10200: Desosaminyl transferase EryCIII [K14367; EC 2.4.1.328]
* SNOUR_10095: Desosaminyl transferase EryCIII [K14368; EC 2.4.1.278]
* eryCII (SNOUR_10100): Cytochrome P450 family protein EryCII [K15997]
* SNOUR_03770: polyketide synthase family protein [K16382]
* SNOUR_03765: modular polyketide synthase [K16383]
* SNOUR_03760: polyketide synthase family protein [K16384]
* SNOUR_03810: modular polyketide synthase [K16385]
* SNOUR_03805: acyl transferase [K16386]
* SNOUR_03800: modular polyketide synthase [K16387]
* SNOUR_03775: glycosyl transferase, UDP-glucuronosyltransferase [K16388]
* SNOUR_41435: MGT family glycosyltransferase [K16388]
* SNOUR_03785: cytochrome P450 [K16389]
* SNOUR_41425: cytochrome P450 [K16389]
* SNOUR_03795: cytochrome P450 [K16390]
* SNOUR_41415: acyl transferase [K16391]
* pteA1 (SNOUR_41405): modular polyketide synthase [K19203]
* SNOUR_41390: modular polyketide synthase [K19204]
* pks15_1 (SNOUR_41395): Phenolphthiocerol synthesis polyketide synthase type I Pks15/1 [K19205]
* pks3-2 (SNOUR_41400): type I modular polyketide synthase [K19206]
